# Cardiolipin Biosynthesis CL(13:0/i-18:0/i-19:0/a-25:0) (SMP0198515)

Organism: Homo sapiens
Category: Metabolite Pathway / Metabolic

## Description
Cardiolipin (CL) is an important component of the inner mitochondrial membrane where it constitutes about 20% of the total lipid composition. It is essential for the optimal function of numerous enzymes that are involved in mitochondrial energy metabolism (Wikipedia). Cardiolipin biosynthesis occurs mainly in the mitochondria, but there also exists an alternative synthesis route for CDP-diacylglycerol that takes place in the endoplasmic reticulum. This second route may supplement this pathway. All membrane-localized enzymes are coloured dark green in the image. First, dihydroxyacetone phosphate (or glycerone phosphate) from glycolysis is used by the cytosolic enzyme glycerol-3-phosphate dehydrogenase [NAD(+)] to synthesize sn-glycerol 3-phosphate. Second, the mitochondrial outer membrane enzyme glycerol-3-phosphate acyltransferase esterifies an acyl-group to the sn-1 position of sn-glycerol 3-phosphate to form 1-acyl-sn-glycerol 3-phosphate (lysophosphatidic acid or LPA). Third, the enzyme 1-acyl-sn-glycerol-3-phosphate acyltransferase converts LPA into phosphatidic acid (PA or 1,2-diacyl-sn-glycerol 3-phosphate) by esterifying an acyl-group to the sn-2 position of the glycerol backbone. PA is then transferred to the inner mitochondrial membrane to continue cardiolipin synthesis. Fourth, magnesium-dependent phosphatidate cytidylyltransferase catalyzes the conversion of PA into CDP-diacylglycerol. Fifth, CDP-diacylglycerol--glycerol-3-phosphate 3-phosphatidyltransferase synthesizes phosphatidylglycerophosphate (PGP). Sixth, phosphatidylglycerophosphatase and protein-tyrosine phosphatase dephosphorylates PGP to form phosphatidylglycerol (PG). Last, cardiolipin synthase catalyzes the synthesis of cardiolipin by transferring a phosphatidyl group from a second CDP-diacylglycerol to PG. It requires a divalent metal cation cofactor.

## Reactions among these elements
1. Dihydroxyacetone phosphate + NADH => Glycerol 3-phosphate + NAD; catalysed by Glycerol-3-phosphate dehydrogenase [NAD(+)], cytoplasmic (GPD1)

## Proteins
Glycerol-3-phosphate dehydrogenase [NAD(+)], cytoplasmic (GPD1, P21695); 1-Acyl-sn-glycerol-3-phosphate acyltransferase epsilon (AGPAT5, Q9NUQ2); Phosphatidate cytidylyltransferase 2 (CDS2, O95674); CDP-diacylglycerol--glycerol-3-phosphate 3-phosphatidyltransferase, mitochondrial (PGS1, Q32NB8); Phosphatidylglycerophosphatase and protein-tyrosine phosphatase 1 (PTPMT1, Q8WUK0); Cardiolipin synthase (CRLS1, Q9UJA2); Glycerol-3-phosphate acyltransferase

## Genes in the diagram
GPAM

## Metabolites
CDP-DG(i-19:0/a-25:0); Coenzyme A; Cytidine monophosphate; Cytidine triphosphate; Dihydroxyacetone phosphate; Glycerol 3-phosphate; Hydrogen Ion; Isooctadecanoyl-CoA; NAD; NADH; PG(16:0/16:0); Phosphate; Pyrophosphate; Tridecanoyl-CoA; Water

## References
PMID 16678169, PMID 21173190, PMID 22409430, PMID 16460752, PMID 24549054, PMID 7772607, PMID 14702039, PMID 17974005